One subsystem of blankName (JBiaggi/GECKO), a genome-scale metabolic model of Yarrowia lipolytica CLIB122: 151 reactions and 1 gene.

reaction | equation | compartment | EC | gene rule | PMID
raffinose invertase | raffinose [extracellular] + 73.4131 prot_Q6C2U0 [cytoplasm] → melibiose [extracellular] + D-fructose [extracellular] | several | - | YALI0F05192g | -
Boundary reactions, extracellular, leaves the system: (1-3)-beta-D-glucan; (R)-lactate; (R)-mevalonate; (S)-lactate; 2-isopropylmalate; carbon dioxide; citrate; glycerol; L-glycine; L-alanine; L-arabinitol; L-asparagine; L-aspartate; L-glutamate; L-lysine; L-serine; L-threonine; myo-inositol; palmitate; stearate; succinate; urea.
Boundary reactions, extracellular, closed by default: (R)-carnitine; (R)-pantothenate; (R,R)-2,3-butanediol; (S)-malate; 1-(sn-glycero-3-phospho)-1D-myo-inositol; 1-acylglycerophosphocholine; 2'-deoxyadenosine; 2'-deoxyguanosine; 2'-deoxyinosine; 2'-deoxyuridine; 2-oxoglutarate; 4-aminobenzoate; 5-aminolevulinate; 5-formyltetrahydrofolic acid; 7,8-diaminononanoate; 8-amino-7-oxononanoate; 9H-xanthine; acetaldehyde; acetate; adenine; adenosine 3',5'-bismonophosphate; adenosine; allantoate; allantoin; trehalose; alpha-D-glucosamine 6-phosphate; bicarbonate; biotin; choline; cytidine; cytosine; D-arabinose; D-fructose; D-galactose; D-galacturonate; D-glucitol; D-mannose; D-ribose; D-xylose; decanoate; deoxycytidine; dTTP; episterol; ergosterol; ethanol; ethanolamine; fecosterol; FMN; folate; formate; fumarate; gamma-aminobutyrate; glutathione disulfide; glutathione; glycolaldehyde; glyoxylate; guanine; guanosine; hexadecanal; hypoxanthine; inosine; iron; isoamyl acetate; isoamylol; L-arabinose; L-arginine; L-cysteine; L-glucitol; L-glutamine; L-histidine; L-homoserine; L-isoleucine; L-leucine; L-methionine; L-phenylalanine; L-proline; L-sorbose; L-tryptophan; L-tyrosine; L-valine; lanosterol; laurate; maltose; nicotinate; NMN; octanoate; ornithine; oxaloacetate; palmitoleate; pectin; potassium_K.H; putrescine; pyridoxine; pyruvate; riboflavin; S-adenosyl-L-methionine; S-methyl-L-methionine; sn-glycero-3-phosphocholine; sodium_Na.H; spermidine; spermine; sucrose; sulphite; taurine; TDP; thiamine; TMP; thymidine; uracil; uridine; xanthosine; xylitol; zymosterol; 14-demethyllanosterol; ergosta-5,7,22,24(28)-tetraen-3beta-ol; butyrate; hexanoate; oleate; myristate; raffinose; melibiose.
Boundary reactions, extracellular, both ways: ammonium; H+_p+1; oxygen; phosphate; sulphate; H2O.
Boundary reactions, extracellular, enters the system: D-glucose.

Subsystem: Exchange